m9-EX_ttdca_e:3.19-myristic_acidContext_Model (extrevaro/e-merlin): Exchange and demand reactions
Organism: Pseudomonas putida KT2440
22 reactions.

Boundary reactions, extracellular space, leaves the system: 2-Dehydro-D-gluconate.

Boundary reactions, extracellular space, both ways: Calcium; Cob(I)alamin; Chloride; CO2; Co2+; Copper; Fe2+; D-Glucose; H2O; H+; Potassium; Magnesium; Manganese; Molybdate; Sodium; Ammonium; Nickel; Phosphate; Sulfate; Zinc.

Boundary reactions, extracellular space, enters the system: O2.